P1_C1 (Mvgnu/glyclact): Methionine Metabolism
Organism: an organism or community that the file does not name
24 reactions and 27 genes.
The model file names no subsystems; reactions are grouped by the subsystem or pathway that their identifiers have in BiGG, VMH, KEGG or MetaCyc, so a group may be only a fragment of its pathway.

1. O acetylhomoserine  thiol  lyase (AHSERL2), EC 2.5.1.49
   O Acetyl L homoserine + Hydrogen sulfide → Acetate + H+ + L-Homocysteine  (cytosol)
   Genes: PJILOCCA_00760
   Rhea 27822, 27823; KEGG R01287; MetaNetX MNXR95631

2. Metb1 (rev) (METB1), EC 2.5.1.48
   O Acetyl L homoserine + L-Cysteine ⇌ Acetate + L-Cystathionine + H+  (cytosol)
   Genes: PJILOCCA_00760
   Rhea 30931, 30932; KEGG R03217; MetaNetX MNXR95637

3. Cystathionine g lyase (CYSTGL), EC 4.4.1.1
   L-Cystathionine + H2O → 2-Oxobutanoate + L-Cysteine + Ammonium  (cytosol)
   Genes: PJILOCCA_00760
   Rhea 14005, 14006; KEGG R01001; MetaNetX MNXR97012

4. O-succinylhomoserine lyase (L-cysteine) (SHSL1), EC 2.5.1.48
   L-Cysteine + O-Succinyl-L-homoserine → L-Cystathionine + H+ + Succinate  (cytosol)
   Genes: PJILOCCA_00760 or PJILOCCA_04282
   Rhea 20397, 20398; KEGG R03260; MetaNetX MNXR104380

5. Cystathionine b-lyase (CYSTL), EC 4.4.1.8
   L-Cystathionine + H2O → L-Homocysteine + Ammonium + Pyruvate  (cytosol)
   Genes: PJILOCCA_02909 or PJILOCCA_02951 or PJILOCCA_04504
   Rhea 13965, 13966; KEGG R01286; MetaNetX MNXR96469

6. Homocysteine S-methyltransferase (HCYSMT), EC 2.1.1.10
   S-Adenosyl-L-methionine + L-Homocysteine → S-Adenosyl-L-homocysteine + H+ + L-Methionine  (cytosol)
   Genes: PJILOCCA_01228 or PJILOCCA_03336
   Rhea 21820, 21821; KEGG R00650; MetaNetX MNXR100577

7. S-adenosylhomocysteine nucleosidase (AHCYSNS), EC 3.2.2.9
   S-Adenosyl-L-homocysteine + H2O → Adenine + S-Ribosyl-L-homocysteine  (cytosol)
   Genes: PJILOCCA_03412 or PJILOCCA_03413
   Rhea 17805, 17806; KEGG R00194; MetaNetX MNXR95625

8. S-ribosylhomocysteine cleavage enzyme (RHCCE), EC 4.4.1.21
   S-Ribosyl-L-homocysteine → 4,5-dihydroxy-2,3-pentanedione + L-Homocysteine  (cytosol)
   Genes: PJILOCCA_04448
   Rhea 17753, 17754; KEGG R01291; MetaNetX MNXR104026

9. Autoinducer-2 kinase (AI2K)
   ATP + 4,5-dihydroxy-2,3-pentanedione → ADP + (4S)-4-hydroxy-5-phosphonooxypentane-2,3-dione + H+  (cytosol)
   Genes: PJILOCCA_02217

10. Phospho-AI-2 isomerase (PAI2I)
   (4S)-4-hydroxy-5-phosphonooxypentane-2,3-dione → 3-hydroxy-5-phosphonooxypentane-2,4-dione  (cytosol)
   Genes: PJILOCCA_02210

11. 3-hydroxy-2,4-pentadione 5-phosphate thiolase (PAI2T)
   Coenzyme A + 3-hydroxy-5-phosphonooxypentane-2,4-dione → Acetyl-CoA + Dihydroxyacetone phosphate  (cytosol)
   Genes: PJILOCCA_02211

12. 4,5-dihydroxy-2,3-pentanedione cyclization (spontaneous) (DHPTDCs2)
   4,5-dihydroxy-2,3-pentanedione → (2R,4S)-2-methyl-2,4-dihydroxydihydrofuran-3-one  (cytosol)
   Genes: none (spontaneous)
   Rhea 35155, 35156; MetaNetX MNXR97442

13. (2R,4S)-2-methyl-2,3,3,4-tetrahydroxytetrahydrofuran synthesis (spontaneous) (MTHTHFSs)
   H2O + (2R,4S)-2-methyl-2,4-dihydroxydihydrofuran-3-one → (2R,4S)-2-methyl-2,3,3,4-tetrahydroxytetrahydrofuran  (cytosol)
   Genes: none (spontaneous)
   Rhea 35159, 35160; MetaNetX MNXR101756

14. Homocysteine Methyltransferase (HCYSMT2), EC 2.1.1.10
   L-Homocysteine + S-Methyl-L-methionine → H+ + 2 L-Methionine  (cytosol)
   Genes: PJILOCCA_01228
   Rhea 26337, 26338; KEGG R11063; MetaNetX MNXR100578

15. Methionine adenosyltransferase (METAT), EC 2.5.1.6
   ATP + H2O + L-Methionine → S-Adenosyl-L-methionine + Phosphate + Diphosphate  (cytosol)
   Genes: PJILOCCA_03972
   Rhea 21080, 21081; KEGG R00177; MetaNetX MNXR101407

16. Methionine g lyase (METGL), EC 4.4.1.11
   H2O + L-Methionine → 2-Oxobutanoate + Methanethiol + Ammonium  (cytosol)
   Genes: PJILOCCA_01591
   Rhea 23800, 23801; KEGG R00654; MetaNetX MNXR101474

17. Methionine oxidation (spontaneous) (METOX1s)
   Hydrogen peroxide + L-Methionine → H2O + L-Methionine Sulfoxide  (cytosol)
   Genes: none (spontaneous)
   MetaNetX MNXR101479

18. L-methionine-S-oxide reductase (METSOXR1), EC 1.8.4.13, 1.8.4.14
   L-Methionine Sulfoxide + Reduced thioredoxin → H2O + L-Methionine + Oxidized thioredoxin  (cytosol)
   Genes: PJILOCCA_00511 or PJILOCCA_01074 or (PJILOCCA_01606 and PJILOCCA_03849) or (PJILOCCA_01606 and PJILOCCA_04625) or (PJILOCCA_03620 and PJILOCCA_03849) or (PJILOCCA_03620 and PJILOCCA_04625)
   KEGG R02025; MetaNetX MNXR101484

19. Methionine oxidation 2 (spontaneous) (METOX2s)
   Hydrogen peroxide + L-Methionine → H2O + L-methionine-R-sulfoxide  (cytosol)
   Genes: none (spontaneous)
   MetaNetX MNXR138590

20. L-methionine-R-sulfoxide reductase (METSOXR2), EC 1.8.4.14
   L-methionine-R-sulfoxide + Reduced thioredoxin → H2O + L-Methionine + Oxidized thioredoxin  (cytosol)
   Genes: PJILOCCA_00511 or PJILOCCA_01074 or PJILOCCA_03849 or PJILOCCA_04625 or (PJILOCCA_00293 and PJILOCCA_03849) or (PJILOCCA_00293 and PJILOCCA_04625) or (PJILOCCA_00337 and PJILOCCA_03849) or (PJILOCCA_00337 and PJILOCCA_04625)
   KEGG R07608; MetaNetX MNXR138594

21. Methionine synthase (METS), EC 2.1.1.13
   5-Methyltetrahydrofolate + L-Homocysteine → H+ + L-Methionine + 5,6,7,8-Tetrahydrofolate  (cytosol)
   Genes: PJILOCCA_00830 or PJILOCCA_04318 or PJILOCCA_04582
   Rhea 11172, 11173; KEGG R00946; MetaNetX MNXR101481

22. O-succinylhomoserine lyase (H2S) (SHSL2r), EC 2.5.1.-, 2.5.1.48
   Hydrogen sulfide + O-Succinyl-L-homoserine ⇌ H+ + L-Homocysteine + Succinate  (cytosol)
   Genes: PJILOCCA_00760
   Rhea 27826, 27827; KEGG R01288; MetaNetX MNXR104382

23. Homoserine O-succinyltransferase (HSST), EC 2.3.1.46
   L-Homoserine + Succinyl-CoA → Coenzyme A + O-Succinyl-L-homoserine  (cytosol)
   Genes: PJILOCCA_04313
   Rhea 22008, 22009; KEGG R01777; MetaNetX MNXR100741

24. O succinylhomoserine lyase  elimination   reversible (SHSL4r), EC 2.5.1.48, 4.2.99.9
   H2O + O-Succinyl-L-homoserine → 2-Oxobutanoate + H+ + Ammonium + Succinate  (cytosol)
   Genes: PJILOCCA_00760
   KEGG R00999; MetaNetX MNXR104384

Genes: PJILOCCA_03412, PJILOCCA_03413, PJILOCCA_00760, PJILOCCA_02217, PJILOCCA_02909, PJILOCCA_02951, PJILOCCA_04504, PJILOCCA_01228, PJILOCCA_03336, PJILOCCA_04313, PJILOCCA_03972, PJILOCCA_01591, PJILOCCA_00830, PJILOCCA_04318, PJILOCCA_04582, PJILOCCA_00511, PJILOCCA_01074, PJILOCCA_01606, PJILOCCA_03849, PJILOCCA_04625, PJILOCCA_03620, PJILOCCA_00293, PJILOCCA_00337, PJILOCCA_02210, PJILOCCA_02211, PJILOCCA_04448, PJILOCCA_04282